One subsystem of model_carveme (Halo-GEM), a genome-scale metabolic model of an organism that the file does not name: 204 reactions and 169 genes (part 2 of 2).
The model file names no subsystems; reactions are grouped by the subsystem or pathway that their identifiers have in BiGG, VMH, KEGG or MetaCyc, so a group may be only a fragment of its pathway.

reaction | equation | compartment | EC | gene rule | PMID
Maltotetraose transport via ABC system (periplasm) | ATP [cytosol] + H2O [cytosol] + Maltotetraose [periplasm] -> ADP [cytosol] + H+ [cytosol] + Maltotetraose [cytosol] + Phosphate [cytosol] | several | 3.6.3 | (G_g3002 and G_g3426) or (G_g3002 and G_g3424 and G_g3425 and G_g3426) or (G_g3413 and G_g3424 and G_g3425 and G_g3426) | -
D-mannose transport via PEP:Pyr PTS (periplasm) | Phosphoenolpyruvate [cytosol] + D-Mannose [periplasm] -> D-Mannose 6-phosphate [cytosol] + Pyruvate [cytosol] | several | - | G_g0400 or (G_g0400 and G_g0605) | -
Melibiose transport in via antiport (periplasm) | Melibiose [cytosol] + H+ [periplasm] -> H+ [cytosol] + Melibiose [periplasm] | several | - | G_g2298 | -
Methanol reversible transport via diffusion (periplasm) | Methanol [periplasm] <-> Methanol [cytosol] | several | - | unknown gene | -
L-methionine transport via ABC system (periplasm) | ATP [cytosol] + H2O [cytosol] + L-Methionine [periplasm] -> ADP [cytosol] + H+ [cytosol] + L-Methionine [cytosol] + Phosphate [cytosol] | several | - | (G_g3664 and G_g3665) or (G_g3663 and G_g3664 and G_g3665) or (G_g1745 and G_g1746 and G_g1747 and G_g1748) | -
S-methylmethionine permease (periplasm) | H+ [periplasm] + S-Methyl-L-methionine [periplasm] -> H+ [cytosol] + S-Methyl-L-methionine [cytosol] | several | - | - | -
Mannitol transport via PEP:Pyr PTS (periplasm) | Phosphoenolpyruvate [cytosol] + D-Mannitol [periplasm] -> D-Mannitol 1-phosphate [cytosol] + Pyruvate [cytosol] | several | - | G_g0400 or (G_g0400 and G_g0605) | -
Manganese (Mn+2) transport in via proton symport (periplasm) | H+ [periplasm] + Mn2+ [periplasm] -> H+ [cytosol] + Mn2+ [cytosol] | several | - | G_g0113 and G_g0114 and G_g0115 | -
Methanesulfonate transport via ABC system (periplasm) | ATP [cytosol] + H2O [cytosol] + Methanesulfonate [periplasm] -> ADP [cytosol] + H+ [cytosol] + Methanesulfonate [cytosol] + Phosphate [cytosol] | several | - | G_g0683 or G_g0768 or G_g3301 | -
Nicotinic acid uptake (periplasm) | Nicotinate [periplasm] -> Nicotinate [cytosol] | several | - | - | -
Nickel transport out via antiport (periplasm) | Nickel [cytosol] + H+ [periplasm] + Potassium [periplasm] -> H+ [cytosol] + Potassium [cytosol] + Nickel [periplasm] | several | - | G_g1491 or (G_g1491 and G_g1884) or (G_g0953 and G_g1822 and G_g3177) or (G_g0953 and G_g1822 and G_g1884 and G_g3177) | -
NMN transport via NMN glycohydrolase (periplasm) | H2O [cytosol] + NMN [periplasm] -> H+ [cytosol] + Nicotinamide [cytosol] + Alpha-D-Ribose 5-phosphate [cytosol] | several | 3.2.2.14 | - | -
Nitrate transport in via proton symport (periplasm) | H+ [periplasm] + Nitrate [periplasm] -> H+ [cytosol] + Nitrate [cytosol] | several | - | G_g2960 | -
Ornithine transport via ABC system (periplasm) | ATP [cytosol] + H2O [cytosol] + Ornithine [periplasm] -> ADP [cytosol] + H+ [cytosol] + Ornithine [cytosol] + Phosphate [cytosol] | several | 3.6.3.21 | (G_g0735 and G_g0736) or (G_g0735 and G_g3624) or (G_g0735 and G_g0736 and G_g3624) or (G_g0735 and G_g0736 and G_g0737 and G_g0738) | -
Oxalate:Formate antiporter (periplasm) | Formate [cytosol] + Oxalate [periplasm] <-> Oxalate [cytosol] + Formate [periplasm] | several | - | - | -
Phosphatidate transport via ABC system (n-C12:0, periplasm) | ATP [cytosol] + H2O [cytosol] + 1,2-didodecanoyl-sn-glycerol 3-phosphate [cytosol] -> ADP [cytosol] + H+ [cytosol] + Phosphate [cytosol] + 1,2-didodecanoyl-sn-glycerol 3-phosphate [periplasm] | several | - | G_g0946 | -
Phosphatidate transport via ABC system (n-C14:0, periplasm) | ATP [cytosol] + H2O [cytosol] + 1,2-ditetradecanoyl-sn-glycerol 3-phosphate [cytosol] -> ADP [cytosol] + H+ [cytosol] + Phosphate [cytosol] + 1,2-ditetradecanoyl-sn-glycerol 3-phosphate [periplasm] | several | - | G_g0946 | -
Phosphatidate transport via ABC system (n-C14:1, periplasm) | ATP [cytosol] + H2O [cytosol] + 1,2-ditetradec-7-enoyl-sn-glycerol 3-phosphate [cytosol] -> ADP [cytosol] + H+ [cytosol] + Phosphate [cytosol] + 1,2-ditetradec-7-enoyl-sn-glycerol 3-phosphate [periplasm] | several | - | G_g0946 | -
Phosphatidate transport via ABC system (n-C16:0, periplasm) | ATP [cytosol] + H2O [cytosol] + 1,2-dihexadecanoyl-sn-glycerol 3-phosphate [cytosol] -> ADP [cytosol] + H+ [cytosol] + Phosphate [cytosol] + 1,2-dihexadecanoyl-sn-glycerol 3-phosphate [periplasm] | several | - | G_g0946 | -
Phosphatidate transport via ABC system (n-C16:1, periplasm) | ATP [cytosol] + H2O [cytosol] + 1,2-dihexadec-9-enoyl-sn-glycerol 3-phosphate [cytosol] -> ADP [cytosol] + H+ [cytosol] + Phosphate [cytosol] + 1,2-dihexadec-9-enoyl-sn-glycerol 3-phosphate [periplasm] | several | - | G_g0946 | -
Phosphatidate transport via ABC system (n-C18:0, periplasm) | ATP [cytosol] + H2O [cytosol] + 1,2-dioctadecanoyl-sn-glycerol 3-phosphate [cytosol] -> ADP [cytosol] + H+ [cytosol] + Phosphate [cytosol] + 1,2-dioctadecanoyl-sn-glycerol 3-phosphate [periplasm] | several | - | G_g0946 | -
Phosphatidate transport via ABC system (n-C18:1, periplasm) | ATP [cytosol] + H2O [cytosol] + 1,2-dioctadec-11-enoyl-sn-glycerol 3-phosphate [cytosol] -> ADP [cytosol] + H+ [cytosol] + Phosphate [cytosol] + 1,2-dioctadec-11-enoyl-sn-glycerol 3-phosphate [periplasm] | several | - | G_g0946 | -
Phenylacetaldehyde reversible transport via proton symport (periplasm) | H+ [periplasm] + Phenylacetaldehyde [periplasm] <-> H+ [cytosol] + Phenylacetaldehyde [cytosol] | several | - | - | -
Phenylacetic acid transport via sodium symport MSF | Sodium [periplasm] + Phenylacetic acid [periplasm] <-> Sodium [cytosol] + Phenylacetic acid [cytosol] | several | - | - | -
Phosphatidylethanolamine transport via ABC system (n-C12:0, periplasm) | ATP [cytosol] + H2O [cytosol] + Phosphatidylethanolamine (didodecanoyl, n-C12:0) [cytosol] -> ADP [cytosol] + H+ [cytosol] + Phosphate [cytosol] + Phosphatidylethanolamine (didodecanoyl, n-C12:0) [periplasm] | several | - | G_g0337 or G_g0946 | -
Phosphatidylethanolamine transport via ABC system (n-C14:0, periplasm) | ATP [cytosol] + H2O [cytosol] + Phosphatidylethanolamine (ditetradecanoyl, n-C14:0) [cytosol] -> ADP [cytosol] + H+ [cytosol] + Phosphate [cytosol] + Phosphatidylethanolamine (ditetradecanoyl, n-C14:0) [periplasm] | several | - | G_g0946 | -
Phosphatidylethanolamine transport via ABC system (n-C14:1, periplasm) | ATP [cytosol] + H2O [cytosol] + Phosphatidylethanolamine (ditetradec-7-enoyl, n-C14:1) [cytosol] -> ADP [cytosol] + H+ [cytosol] + Phosphate [cytosol] + Phosphatidylethanolamine (ditetradec-7-enoyl, n-C14:1) [periplasm] | several | - | G_g0946 | -
Phosphatidylethanolamine transport via ABC system (n-C16:0, periplasm) | ATP [cytosol] + H2O [cytosol] + Phosphatidylethanolamine (dihexadecanoyl, n-C16:0) [cytosol] -> ADP [cytosol] + H+ [cytosol] + Phosphate [cytosol] + Phosphatidylethanolamine (dihexadecanoyl, n-C16:0) [periplasm] | several | - | G_g0337 or G_g0946 | -
Phosphatidylethanolamine transport via ABC system (n-C16:1, periplasm) | ATP [cytosol] + H2O [cytosol] + Phosphatidylethanolamine (dihexadec-9enoyl, n-C16:1) [cytosol] -> ADP [cytosol] + H+ [cytosol] + Phosphate [cytosol] + Phosphatidylethanolamine (dihexadec-9enoyl, n-C16:1) [periplasm] | several | - | G_g0337 or G_g0946 | -
Phosphatidylethanolamine transport via ABC system (n-C18:0, periplasm) | ATP [cytosol] + H2O [cytosol] + Phosphatidylethanolamine (dioctadecanoyl, n-C18:0) [cytosol] -> ADP [cytosol] + H+ [cytosol] + Phosphate [cytosol] + Phosphatidylethanolamine (dioctadecanoyl, n-C18:0) [periplasm] | several | - | G_g0337 or G_g0946 | -
Phosphatidylethanolamine transport via ABC system (n-C18:1, periplasm) | ATP [cytosol] + H2O [cytosol] + Phosphatidylethanolamine (dioctadec-11-enoyl, n-C18:1) [cytosol] -> ADP [cytosol] + H+ [cytosol] + Phosphate [cytosol] + Phosphatidylethanolamine (dioctadec-11-enoyl, n-C18:1) [periplasm] | several | - | G_g0337 or G_g0946 | -
Phosphatidylglycerol transport via ABC system (n-C12:0, periplasm) | ATP [cytosol] + H2O [cytosol] + Phosphatidylglycerol (didodecanoyl, n-C12:0) [cytosol] -> ADP [cytosol] + H+ [cytosol] + Phosphate [cytosol] + Phosphatidylglycerol (didodecanoyl, n-C12:0) [periplasm] | several | - | G_g0946 | -
Phosphatidylglycerol transport via ABC system (n-C14:0, periplasm) | ATP [cytosol] + H2O [cytosol] + Phosphatidylglycerol (ditetradecanoyl, n-C14:0) [cytosol] -> ADP [cytosol] + H+ [cytosol] + Phosphate [cytosol] + Phosphatidylglycerol (ditetradecanoyl, n-C14:0) [periplasm] | several | - | G_g0946 | -
Phosphatidylglycerol transport via ABC system (n-C14:1, periplasm) | ATP [cytosol] + H2O [cytosol] + Phosphatidylglycerol (ditetradec-7-enoyl, n-C14:1) [cytosol] -> ADP [cytosol] + H+ [cytosol] + Phosphate [cytosol] + Phosphatidylglycerol (ditetradec-7-enoyl, n-C14:1) [periplasm] | several | - | G_g0946 | -
Phosphatidylglycerol transport via ABC system (n-C16:0, periplasm) | ATP [cytosol] + H2O [cytosol] + Phosphatidylglycerol (dihexadecanoyl, n-C16:0) [cytosol] -> ADP [cytosol] + H+ [cytosol] + Phosphate [cytosol] + Phosphatidylglycerol (dihexadecanoyl, n-C16:0) [periplasm] | several | - | G_g0946 | -
Phosphatidylglycerol transport via ABC system (n-C16:1, periplasm) | ATP [cytosol] + H2O [cytosol] + Phosphatidylglycerol (dihexadec-9-enoyl, n-C16:1) [cytosol] -> ADP [cytosol] + H+ [cytosol] + Phosphate [cytosol] + Phosphatidylglycerol (dihexadec-9-enoyl, n-C16:1) [periplasm] | several | - | G_g0946 | -
Phosphatidylglycerol transport via ABC system (n-C18:0, periplasm) | ATP [cytosol] + H2O [cytosol] + Phosphatidylglycerol (dioctadecanoyl, n-C18:0) [cytosol] -> ADP [cytosol] + H+ [cytosol] + Phosphate [cytosol] + Phosphatidylglycerol (dioctadecanoyl, n-C18:0) [periplasm] | several | - | G_g0946 | -
Phosphatidylglycerol transport via ABC system (n-C18:1, periplasm) | ATP [cytosol] + H2O [cytosol] + Phosphatidylglycerol (dioctadec-11-enoyl, n-C18:1) [cytosol] -> ADP [cytosol] + H+ [cytosol] + Phosphate [cytosol] + Phosphatidylglycerol (dioctadec-11-enoyl, n-C18:1) [periplasm] | several | - | G_g0946 | -
Phosphatidylglycerophosphate transport via ABC system (n-C12:0, periplasm) | ATP [cytosol] + H2O [cytosol] + Phosphatidylglycerophosphate (didodecanoyl, n-C12:0) [cytosol] -> ADP [cytosol] + H+ [cytosol] + Phosphate [cytosol] + Phosphatidylglycerophosphate (didodecanoyl, n-C12:0) [periplasm] | several | - | G_g0337 or G_g0946 | -
Phosphatidylglycerophosphate transport via ABC system (n-C14:0, periplasm) | ATP [cytosol] + H2O [cytosol] + Phosphatidylglycerophosphate (ditetradecanoyl, n-C14:0) [cytosol] -> ADP [cytosol] + H+ [cytosol] + Phosphate [cytosol] + Phosphatidylglycerophosphate (ditetradecanoyl, n-C14:0) [periplasm] | several | - | G_g0946 | -
Phosphatidylglycerophosphate transport via ABC system (n-C14:1, periplasm) | ATP [cytosol] + H2O [cytosol] + Phosphatidylglycerophosphate (ditetradec-7-enoyl, n-C14:1) [cytosol] -> ADP [cytosol] + H+ [cytosol] + Phosphate [cytosol] + Phosphatidylglycerophosphate (ditetradec-7-enoyl, n-C14:1) [periplasm] | several | - | G_g0946 | -
Phosphatidylglycerophosphate transport via ABC system (n-C16:0, periplasm) | ATP [cytosol] + H2O [cytosol] + Phosphatidylglycerophosphate (dihexadecanoyl, n-C16:0) [cytosol] -> ADP [cytosol] + H+ [cytosol] + Phosphate [cytosol] + Phosphatidylglycerophosphate (dihexadecanoyl, n-C16:0) [periplasm] | several | - | G_g0337 or G_g0946 | -
Phosphatidylglycerophosphate transport via ABC system (n-C16:1, periplasm) | ATP [cytosol] + H2O [cytosol] + Phosphatidylglycerophosphate (dihexadec-9-enoyl, n-C16:1) [cytosol] -> ADP [cytosol] + H+ [cytosol] + Phosphate [cytosol] + Phosphatidylglycerophosphate (dihexadec-9-enoyl, n-C16:1) [periplasm] | several | - | G_g0337 or G_g0946 | -
Phosphatidylglycerophosphate transport via ABC system (n-C18:0, periplasm) | ATP [cytosol] + H2O [cytosol] + Phosphatidylglycerophosphate (dioctadecanoyl, n-C18:0) [cytosol] -> ADP [cytosol] + H+ [cytosol] + Phosphate [cytosol] + Phosphatidylglycerophosphate (dioctadecanoyl, n-C18:0) [periplasm] | several | - | G_g0337 or G_g0946 | -
Phosphatidylglycerophosphate transport via ABC system (n-C18:1, periplasm) | ATP [cytosol] + H2O [cytosol] + Phosphatidylglycerophosphate (dioctadec-11-enoyl, n-C18:1) [cytosol] -> ADP [cytosol] + H+ [cytosol] + Phosphate [cytosol] + Phosphatidylglycerophosphate (dioctadec-11-enoyl, n-C18:1) [periplasm] | several | - | G_g0337 or G_g0946 | -
Protoheme transport via ABC system (periplasm) | ATP [cytosol] + H2O [cytosol] + Protoheme [cytosol] -> ADP [cytosol] + H+ [cytosol] + Phosphate [cytosol] + Protoheme [periplasm] | several | 3.6.3.41 | (G_g2709 and G_g2710) or (G_g2619 and G_g2620 and G_g2621) or (G_g2708 and G_g2709 and G_g2710) or (G_g2708 and G_g2709 and G_g2710 and G_g2712) or (G_g2708 and G_g2709 and G_g2711 and G_g2712) or (G_g2708 and G_g2709 and G_g2710 and G_g2711 and G_g2712) | -
Pantothenate sodium symporter (periplasm) | Sodium [periplasm] + (R)-Pantothenate [periplasm] -> Sodium [cytosol] + (R)-Pantothenate [cytosol] | several | - | G_g2942 | -
H+/Propionate symporter (periplasm) | H+ [periplasm] + Propionate (n-C3:0) [periplasm] -> H+ [cytosol] + Propionate (n-C3:0) [cytosol] | several | - | G_g1123 | -
Na+/Propionate symporter (periplasm) | Sodium [periplasm] + Propionate (n-C3:0) [periplasm] -> Sodium [cytosol] + Propionate (n-C3:0) [cytosol] | several | - | G_g1123 or G_g3328 | -
L-proline transport via ABC system (periplasm) | ATP [cytosol] + H2O [cytosol] + L-Proline [periplasm] -> ADP [cytosol] + H+ [cytosol] + Phosphate [cytosol] + L-Proline [cytosol] | several | - | G_g0340 or G_g0389 or G_g1753 or (G_g0962 and G_g1753) or (G_g0160 and G_g0389 and G_g2244) or (G_g3205 and G_g3206 and G_g3208) or (G_g3206 and G_g3207 and G_g3208) or (G_g1745 and G_g1746 and G_g1747 and G_g1748) or (G_g2094 and G_g2096 and G_g2097 and G_g2098) | -
L-Prolinylglycine (Pro-Gly) transport via ABC system (periplasm) | ATP [cytosol] + H2O [cytosol] + L-Prolinylglycine [periplasm] -> ADP [cytosol] + H+ [cytosol] + Phosphate [cytosol] + L-Prolinylglycine [cytosol] | several | - | (G_g2640 and G_g2643 and G_g3545 and G_g3546) or (G_g2640 and G_g2641 and G_g3545 and G_g3546 and G_g3549) | -
Na+/Proline-L symporter (periplasm) | Sodium [periplasm] + L-Proline [periplasm] -> Sodium [cytosol] + L-Proline [cytosol] | several | - | G_g3328 | -
Putrescine transport via ABC system (periplasm) | ATP [cytosol] + H2O [cytosol] + Putrescine [periplasm] -> ADP [cytosol] + H+ [cytosol] + Phosphate [cytosol] + Putrescine [cytosol] | several | 3.6.3.31 | G_g1401 or G_g1521 or G_g2498 or (G_g1521 and G_g2498) or (G_g1521 and G_g3172 and G_g3173) or (G_g1247 and G_g3170 and G_g3172 and G_g3173) or (G_g1469 and G_g3171 and G_g3172 and G_g3173) or (G_g1521 and G_g3170 and G_g3172 and G_g3173) or (G_g3170 and G_g3171 and G_g3172 and G_g3173) | -
Pyridoxamine import | Pyridoxamine [periplasm] -> Pyridoxamine [cytosol] | several | - | - | -
Pyridoxine import | Pyridoxine [periplasm] -> Pyridoxine [cytosol] | several | - | - | -
Pyruvate transport via sodium symport | Sodium [periplasm] + Pyruvate [periplasm] -> Sodium [cytosol] + Pyruvate [cytosol] | several | - | G_g1123 | -
D-ribose transport via ABC system (periplasm) | ATP [cytosol] + H2O [cytosol] + D-Ribose [periplasm] -> ADP [cytosol] + H+ [cytosol] + Phosphate [cytosol] + D-Ribose [cytosol] | several | 3.6.3.17 | G_g1510 or G_g2983 | -
Salmochelin S4 transport via ABC system periplasm | ATP [cytosol] + H2O [cytosol] + Salmochelin-S4 [cytosol] -> ADP [cytosol] + H+ [cytosol] + Phosphate [cytosol] + Salmochelin-S4 [periplasm] | several | - | G_g0946 | -
Salicin transport via PEPPyr  periplasm | Phosphoenolpyruvate [cytosol] + Salicin [periplasm] -> Pyruvate [cytosol] + Salicin 6-phosphate [cytosol] | several | - | G_g1560 | -
D-sorbitol transport via PEP:Pyr PTS (periplasm) | Phosphoenolpyruvate [cytosol] + D-Sorbitol [periplasm] -> Pyruvate [cytosol] + D-Sorbitol 6-phosphate [cytosol] | several | - | G_g0400 and G_g0605 | -
L-serine via sodium symport (periplasm) | Sodium [periplasm] + L-Serine [periplasm] -> Sodium [cytosol] + L-Serine [cytosol] | several | - | G_g0897 | -
Shikimate transport in via proton symport (periplasm) | H+ [periplasm] + Shikimate [periplasm] -> H+ [cytosol] + Shikimate [cytosol] | several | - | G_g0196 | -
Sulfite transport via ABC system (periplasm) | ATP [cytosol] + H2O [cytosol] + Sulfite [periplasm] -> ADP [cytosol] + H+ [cytosol] + Phosphate [cytosol] + Sulfite [cytosol] | several | - | G_g3193 and G_g3195 | -
Sucrose transport via PEP:Pyr  (periplasm) | Phosphoenolpyruvate [cytosol] + Sucrose [periplasm] -> Pyruvate [cytosol] + Sucrose 6-phosphate [cytosol] | several | - | G_g0400 and G_g0605 | -
Tartrate/succinate antiporter (periplasm) | Succinate [cytosol] + L-tartrate [periplasm] <-> L-tartrate [cytosol] + Succinate [periplasm] | several | - | G_g0139 | -
Taurine transport via ABC system (periplasm) | ATP [cytosol] + H2O [cytosol] + Taurine [periplasm] -> ADP [cytosol] + H+ [cytosol] + Phosphate [cytosol] + Taurine [cytosol] | several | 3.6.3.36 | G_g0768 or G_g3301 | -
Thiamine transport via ABC system (periplasm) | ATP [cytosol] + H2O [cytosol] + Thiamin [periplasm] -> ADP [cytosol] + H+ [cytosol] + Phosphate [cytosol] + Thiamin [cytosol] | several | - | G_g1484 or G_g2498 | -
L-threonine transport via ABC system (periplasm) | ATP [cytosol] + H2O [cytosol] + L-Threonine [periplasm] -> ADP [cytosol] + H+ [cytosol] + Phosphate [cytosol] + L-Threonine [cytosol] | several | - | (G_g0247 and G_g0250) or (G_g0247 and G_g1369) or (G_g0247 and G_g2095) or (G_g0250 and G_g1712) or (G_g0250 and G_g2095) or (G_g0247 and G_g0249 and G_g0250) or (G_g0247 and G_g0250 and G_g2095) or (G_g0249 and G_g0250 and G_g1712) | -
L-threonine  via sodium symport (periplasm) | Sodium [periplasm] + L-Threonine [periplasm] -> Sodium [cytosol] + L-Threonine [cytosol] | several | - | G_g0897 | -
Trehalose transport via PEP:Pyr PTS (periplasm) | Phosphoenolpyruvate [cytosol] + Trehalose [periplasm] -> Pyruvate [cytosol] + Alpha,alpha'-Trehalose 6-phosphate [cytosol] | several | 2.7.1.69 | G_g0400 or (G_g0400 and G_g0605) | -
UHBZ1t LPAREN pp RPAREN | H+ [periplasm] + 4-Hydroxybenzoate [periplasm] <-> 4-Hydroxybenzoate [cytosol] + H+ [cytosol] | several | - | G_g3062 | -
L-valine transport via ABC system (periplasm) | ATP [cytosol] + H2O [cytosol] + L-Valine [periplasm] -> ADP [cytosol] + H+ [cytosol] + Phosphate [cytosol] + L-Valine [cytosol] | several | - | (G_g0247 and G_g0249) or (G_g0247 and G_g0250) or (G_g0247 and G_g1369) or (G_g0247 and G_g2095) or (G_g0250 and G_g1712) or (G_g0250 and G_g2095) or (G_g0246 and G_g0249 and G_g0250) or (G_g0247 and G_g0249 and G_g0250) or (G_g0247 and G_g0250 and G_g2095) or (G_g0249 and G_g0250 and G_g1712) or (G_g1745 and G_g1746 and G_g1747 and G_g1748) | -
L-valine reversible transport via proton symport (periplasm) | H+ [periplasm] + L-Valine [periplasm] <-> H+ [cytosol] + L-Valine [cytosol] | several | - | G_g0899 | -
D-xylose transport via ABC system (periplasm) | ATP [cytosol] + H2O [cytosol] + D-Xylose [periplasm] -> ADP [cytosol] + H+ [cytosol] + Phosphate [cytosol] + D-Xylose [cytosol] | several | - | G_g1511 | -
L-xylulose transport in via proton symport (periplasm) | H+ [periplasm] + L-Xylulose [periplasm] -> H+ [cytosol] + L-Xylulose [cytosol] | several | - | G_g2981 or (G_g1689 and G_g2981) or (G_g2980 and G_g2981) or (G_g1689 and G_g1690 and G_g2981) or (G_g1689 and G_g2980 and G_g2981) | -
Zinc transport out via antiport (periplasm) | Zinc [cytosol] + H+ [periplasm] + Potassium [periplasm] -> H+ [cytosol] + Potassium [cytosol] + Zinc [periplasm] | several | - | G_g1491 or (G_g1491 and G_g1884) or (G_g0953 and G_g1822 and G_g3177) or (G_g0953 and G_g1822 and G_g1884 and G_g3177) | -
L-arabinose transport via ABC system (periplasm) | ATP [cytosol] + H2O [cytosol] + L-Arabinose [periplasm] -> ADP [cytosol] + L-Arabinose [cytosol] + H+ [cytosol] + Phosphate [cytosol] | several | 3.6.3.17 | G_g1510 | -
L-arabinose transport via proton antiport (periplasm) | L-Arabinose [cytosol] + H+ [periplasm] -> H+ [cytosol] + L-Arabinose [periplasm] | several | - | G_g2298 | -
L-arginine transport via ABC system (periplasm) | ATP [cytosol] + H2O [cytosol] + L-Arginine [periplasm] -> ADP [cytosol] + L-Arginine [cytosol] + H+ [cytosol] + Phosphate [cytosol] | several | 3.6.3.21 | G_g2242 or (G_g0735 and G_g0736) or (G_g0735 and G_g3624) or (G_g0738 and G_g2242) or (G_g0735 and G_g0736 and G_g3624) or (G_g0735 and G_g0736 and G_g0737 and G_g0738) or (G_g1745 and G_g1746 and G_g1747 and G_g1748) | -
L-arginine transport out via proton antiport (cytoplasm to periplasm) | L-Arginine [cytosol] + H+ [periplasm] -> H+ [cytosol] + L-Arginine [periplasm] | several | - | G_g2817 | -
Arsenate reversible transport via symport (periplasm) | H+ [periplasm] + Arsenate [periplasm] <-> Arsenate [cytosol] + H+ [cytosol] | several | - | - | -
Arsenate transporter via sodium antiport (periplasm) | Arsenate [cytosol] + Sodium [periplasm] -> Sodium [cytosol] + Arsenate [periplasm] | several | - | G_g3276 | -
Chromate transport via ABC system (periplasm) | ATP [cytosol] + H2O [cytosol] + Chromate [periplasm] -> ADP [cytosol] + H+ [cytosol] + Phosphate [cytosol] + Chromate [cytosol] | several | - | G_g3193 and G_g3195 | -
Chromate transport out via proton antiport (cytoplasm to periplasm) | H+ [periplasm] + Chromate [cytosol] -> H+ [cytosol] + Chromate [periplasm] | several | - | G_g0749 | -
L-cysteine export via ABC system (cytoplasm to periplasm) | ATP [cytosol] + L-Cysteine [cytosol] + H2O [cytosol] -> ADP [cytosol] + H+ [cytosol] + Phosphate [cytosol] + L-Cysteine [periplasm] | several | 3.6.3.21 | G_g3708 and G_g3709 | -
L-cysteine uptake via ABC system (periplasm) | ATP [cytosol] + H2O [cytosol] + L-Cysteine [periplasm] -> ADP [cytosol] + L-Cysteine [cytosol] + H+ [cytosol] + Phosphate [cytosol] | several | 3.6.3.21 | G_g1343 and G_g1344 and G_g1345 | -
L-cysteine export via facilitated transport | L-Cysteine [cytosol] -> L-Cysteine [periplasm] | several | - | G_g0968 or G_g1082 or G_g1230 | -
D-arabinose transport via ABC system (periplasm) | ATP [cytosol] + H2O [cytosol] + D Arabinose [periplasm] -> ADP [cytosol] + H+ [cytosol] + Phosphate [cytosol] + D Arabinose [cytosol] | several | - | G_g1510 or G_g2565 | -
D-arabinose transport via proton antiport (periplasm) | H+ [periplasm] + D Arabinose [cytosol] -> H+ [cytosol] + D Arabinose [periplasm] | several | - | G_g2298 or G_g3398 | -
D-arabinose transport via proton symport (periplasm) | H+ [periplasm] + D Arabinose [periplasm] -> H+ [cytosol] + D Arabinose [cytosol] | several | - | G_g2529 | -
Iron (II) transport via ABC system (GTP) (periplasm) | GTP [cytosol] + H2O [cytosol] + Fe2+ [periplasm] -> Fe2+ [cytosol] + GDP [cytosol] + H+ [cytosol] + Phosphate [cytosol] | several | - | G_g0429 | -
Iron(II) transport out via antiport (periplasm) | Fe2+ [cytosol] + H+ [periplasm] + Potassium [periplasm] -> H+ [cytosol] + Potassium [cytosol] + Fe2+ [periplasm] | several | - | G_g1491 or (G_g1491 and G_g1884) or (G_g0953 and G_g1822 and G_g3177) or (G_g0953 and G_g1822 and G_g1884 and G_g3177) | -
Glutathione export via ABC system (cytoplasm to periplasm) | ATP [cytosol] + Reduced glutathione [cytosol] + H2O [cytosol] -> ADP [cytosol] + H+ [cytosol] + Phosphate [cytosol] + Reduced glutathione [periplasm] | several | - | G_g0946 or (G_g3708 and G_g3709) | -
Reduced glutathione via ABC system (periplasm) | ATP [cytosol] + H2O [cytosol] + Reduced glutathione [periplasm] -> ADP [cytosol] + Reduced glutathione [cytosol] + H+ [cytosol] + Phosphate [cytosol] | several | - | (G_g2639 and G_g2641) or (G_g2414 and G_g2539 and G_g2641) or (G_g2414 and G_g2641 and G_g2643) or (G_g2639 and G_g2641 and G_g2643) | -
L-lysine transport via ABC system (periplasm) | ATP [cytosol] + H2O [cytosol] + L-Lysine [periplasm] -> ADP [cytosol] + H+ [cytosol] + L-Lysine [cytosol] + Phosphate [cytosol] | several | 3.6.3.21 | (G_g0735 and G_g0736) or (G_g0735 and G_g3624) or (G_g1899 and G_g3914) or (G_g0735 and G_g0736 and G_g3624) or (G_g3622 and G_g3624 and G_g3625) or (G_g0735 and G_g0736 and G_g0737 and G_g0738) | -
L-lysine transport out via proton antiport (cytoplasm to periplasm) | L-Lysine [cytosol] + H+ [periplasm] -> H+ [cytosol] + L-Lysine [periplasm] | several | - | G_g0418 or G_g2817 | -
Spermidine transport via ABC system (periplasm) | ATP [cytosol] + H2O [cytosol] + Spermidine [periplasm] -> ADP [cytosol] + H+ [cytosol] + Phosphate [cytosol] + Spermidine [cytosol] | several | 3.6.3.31 | G_g1401 or G_g1521 or G_g2498 or (G_g1521 and G_g2498) | -
Spermidine transport out via proton antiport (periplasm) | Spermidine [cytosol] + H+ [periplasm] -> H+ [cytosol] + Spermidine [periplasm] | several | - | G_g1219 | -

Subsystem: Transport, Inner Membrane